One subsystem of SRR9220455.asm1 (Gibbons-Lab/2021_microbiome_course_data), a genome-scale metabolic model of an organism or community that the file does not name: 5 reactions and 3 genes.
The model file names no subsystems; reactions are grouped by the subsystem or pathway that their identifiers have in BiGG, VMH, KEGG or MetaCyc, so a group may be only a fragment of its pathway.

1. Dihydropyrimidinase (5,6-dihydrouracil), EC 3.5.2.2
   5,6-dihydrouracil + H2O -> N-Carbamoyl-beta-alanine + H+  (cytosol)
   Genes: k141_65_282

2. B-ureidopropionase, EC 3.5.1.6
   N-Carbamoyl-beta-alanine + H2O + 2 H+ -> Beta-Alanine + CO2 + Ammonium  (cytosol)

3. Dihydropyrimidinase (dihydrothymine), EC 3.5.2.2
   5,6-Dihydrothymine + H2O -> 3-Ureidoisobutyrate + H+  (cytosol)
   Genes: k141_65_282

4. Dihydrouracil dehydrogenase (NADP), EC 1.3.1.2
   5,6-dihydrouracil + Nicotinamide adenine dinucleotide phosphate <-> H+ + Nicotinamide adenine dinucleotide phosphate - reduced + Uracil  (cytosol)
   Genes: k141_17_105 or (k141_119_55 and k141_17_105)

5. Dihydrothymin dehydrogenase (NADP), EC 1.3.1.2
   5,6-Dihydrothymine + Nicotinamide adenine dinucleotide phosphate <-> H+ + Nicotinamide adenine dinucleotide phosphate - reduced + Thymine  (cytosol)
   Genes: k141_17_105 or (k141_119_55 and k141_17_105)

Genes: k141_65_282, k141_17_105, k141_119_55

Subsystem: Pyrimidine catabolism